One subsystem of AGORA2 Helicobacter pylori Aklavik117, a genome-scale metabolic model of Helicobacter pylori Aklavik117, version 2.01: 10 reactions and 7 genes.
Reactions are grouped by the subsystem they have in other AGORA2 strains.

reaction | equation | compartment | EC | gene rule | PMID
acetyl-CoA C-acyltransferase (butanoyl-CoA) (r) | Acetyl-CoA + Butanoyl-CoA <-> 3-Oxohexanoyl-CoA + Coenzyme A | cytoplasm | 2.3.1.16 | HPAKL117_RS03245 or HPAKL117_RS03245 or WP_015085788.1 | -
acetyl-CoA C-acyltransferase (hexanoyl-CoA) (r) | Acetyl-CoA + Hexanoyl-CoA (n-C6:0CoA) <-> 3-Oxooctanoyl-CoA + Coenzyme A | cytoplasm | 2.3.1.16 | HPAKL117_RS03245 | -
acetyl-CoA C-acyltransferase (octanoyl-CoA) (r) | Acetyl-CoA + Octanoyl-CoA (n-C8:0CoA) <-> 3-Oxodecanoyl-CoA + Coenzyme A | cytoplasm | 2.3.1.16 | HPAKL117_RS03245 | -
acetyl-CoA C-acyltransferase (decanoyl-CoA) (r) | Acetyl-CoA + Decanoyl-CoA (n-C10:0CoA) <-> 3-Oxododecanoyl-CoA + Coenzyme A | cytoplasm | 2.3.1.16 | HPAKL117_RS03245 | -
acetyl-CoA C-acyltransferase (dodecanoyl-CoA) (r) | Acetyl-CoA + Dodecanoyl-CoA (n-C12:0CoA) <-> 3-Oxotetradecanoyl-CoA + Coenzyme A | cytoplasm | 2.3.1.16 | HPAKL117_RS03245 | -
acetyl-CoA C-acyltransferase (tetradecanoyl-CoA) (r) | Acetyl-CoA + Tetradecanoyl-CoA (n-C14:0CoA) <-> 3-oxopalmitoyl-CoA(4-) + Coenzyme A | cytoplasm | 2.3.1.16 | HPAKL117_RS03245 | -
O-Acylcarnitine acylhydrolase | Water + O-Acylcarnitine <-> R total + L-Carnitine + proton | cytoplasm | - | WP_015086090.1 | -
Fatty-Acyl-Acp Hydrolase | Dodecanoyl-ACP (n-C12:0ACP) + Water <-> acyl carrier protein + laurate + proton | cytoplasm | 3.1.2.14 | - | -
Acetyl Coenzyme A Acp Transacylase | acyl carrier protein + Acetyl-CoA <-> Acetyl-ACP + Coenzyme A | cytoplasm | 2.3.1.38 | HPAKL117_RS01020 and HPAKL117_RS02630 | -
Palmitoyl-CoA:retinol O-acyltransferase | O2 + Palmitoyl-CoA (n-C16:0CoA) + All-trans-Retinol -> Retinyl Palmitate + Coenzyme A + Water | cytoplasm | - | WP_015085955.1 or HPAKL117_RS04295 | -

Genes: HPAKL117_RS03245, WP_015085788.1, WP_015086090.1, HPAKL117_RS01020, HPAKL117_RS02630, WP_015085955.1, HPAKL117_RS04295

Subsystem: Fatty acid oxidation